A KEGG organism pathway
Organism: Thermococcus sp. AM4 (Prokaryotes > Archaea > Methanobacteriota > Thermococcus)
Genes are placed on KEGG's reference pathway by orthology. The organism may not use every step.

Genes:
TAM4_1797: conserved hypothetical protein [K20276]
TAM4_1909: riboflavin biosynthesis protein RibD [K11752; EC 3.5.4.26, 1.1.1.193]
TAM4_1378: ABC-type dipeptide/oligopeptide transport system, probable periplasmic component [K02035]
TAM4_662: Dipeptide-binding ABC transporter periplasmic substrate-binding component [K02035]
TAM4_784: ABC-type Dipeptide transport system periplasmic oligopeptide-binding protein [K02035]
TAM4_1140: ABC-type oligopeptide transport system, permease protein [K02033]
TAM4_1186: ABC-type oligopeptide transport system, permease protein [K02033]
TAM4_1369: ABC-type dipeptide/oligopeptide transport system, probable permease component [K02033]
TAM4_487: Dipeptide transport system permease protein, DppB-like protein [K02033]
TAM4_960: ABC-type Dipeptide transport system permease protein [K02033]
TAM4_1263: ABC-type oligopeptide transport system, permease protein [K02034]
TAM4_1387: ABC-type oligopeptide transport system permease protein AppC [K02034]
TAM4_1409: ABC-type oligopeptide transport system, permease protein [K02034]
TAM4_558: Dipeptide transport system permease protein, DppC-like protein [K02034]
TAM4_597: abc transporter [K02034]
TAM4_1126: ABC-type oligopeptide transport system, atp-binding protein AppD [K02031]
TAM4_572: Dipeptide transport ATP-binding protein, DppD-like protein [K02031]
TAM4_943: Mannoside ABC transport system ATP-binding protein 1 [K02031]
TAM4_1452: ABC-type oligopeptide transport system, ATP-binding protein DppF [K02032]
TAM4_2472: Mannoside ABC transport system ATP-binding protein 2 [K02032]
TAM4_442: Dipeptide transport ATP-binding protein, DppF-like protein [K02032]
TAM4_183: Preprotein translocase secY subunit [K03076]
TAM4_1762: Signal recognition particle receptor protein FtsY, alpha subunit [K03110]
TAM4_193: Signal recognition 54kDa protein [K03106; EC 3.6.5.4]

The pathway described above: Quorum sensing - Thermococcus sp. AM4
KEGG pathway tha02024
Class: Cellular Processes > Cellular community - prokaryotes

Quorum sensing (QS) is a regulatory system that allows bacteria to share information about cell density and adjust gene expression accordingly. All QS bacteria produce and release chemical signal molecules called autoinducers (AIs) that increase in concentration as a function of cell density. The most commonly studied AIs belong to one of the following three categories: acylated homoserine lactones, also referred to as AI-1, used by Gram-negative bacteria; peptide signals, used by Gram-positive bacteria; and AI-2, used by both Gram-negative and Gram-positive bacteria. QS can be divided into at least 4 steps: production of AIs by the bacterial cell; release of AIs, either actively or passively, into the surrounding environment; recognition of AIs by specific receptors; and leading to changes in gene regulation once they exceed a threshold concentration. The processes controlled by QS include virulence, competence, conjugation, antibiotic production, motility, sporulation, and biofilm formation.
